One subsystem of AGORA2 Methyloversatilis universalis Fam50001, a genome-scale metabolic model of Methyloversatilis universalis Fam50001, version 2.01: 6 reactions and 10 genes.
Reactions are grouped by the subsystem they have in other AGORA2 strains.

1. glutamate racemase, EC 5.1.1.3
   D-Glutamate <-> L-glutamate  (cytoplasm)
   Genes: g.216519.CDS.2641 or g.216519.CDS.3590
   MetaNetX MNXR31606

2. Glutamine Synthetase, EC 6.3.1.2
   ATP + L-glutamate + Ammonium -> ADP + L-glutamine + proton + hydrogenphosphate  (cytoplasm)
   Genes: g.216519.CDS.2657 or g.216519.CDS.2162
   Rhea 16172; KEGG R00253; MetaNetX MNXR100024

3. glutaminase, EC 1.4.1.13, 1.4.7.1, 3.5.1.2, 3.5.1.38, 4.3.3.6, 6.3.4.2, 6.3.5.2, 6.3.5.4, 6.3.5.5
   L-glutamine + Water -> L-glutamate + Ammonium  (cytoplasm)
   Genes: g.216519.CDS.949
   Rhea 15892; KEGG R00256; MetaNetX MNXR100030

4. Glutamate Decarboxylase, EC 4.1.1.15
   L-glutamate + proton -> 4-Aminobutanoate + Carbon dioxide  (cytoplasm)
   Genes: g.216519.CDS.3391
   Rhea 17788; KEGG R00261; MetaNetX MNXR95942

5. glutamate dehydrogenase (NADP), EC 1.4.1.4
   L-glutamate + Water + Nicotinamide adenine dinucleotide phosphate <-> 2-Oxoglutarate + proton + Nicotinamide adenine dinucleotide phosphate - reduced + Ammonium  (cytoplasm)
   Genes: g.216519.CDS.1826
   MetaNetX MNXR82980

6. L-Glutamate:NADP+ oxidoreductase (transaminating), EC 1.4.1.13
   2 L-glutamate + Nicotinamide adenine dinucleotide phosphate <-> 2-Oxoglutarate + L-glutamine + proton + Nicotinamide adenine dinucleotide phosphate - reduced  (cytoplasm)
   Genes: g.216519.CDS.3251 and (g.216519.CDS.2626 or g.216519.CDS.3275)
   MetaNetX MNXR31609

Subsystem: Glutamate metabolism